# Cardiolipin Biosynthesis CL(10:0/10:0/a-13:0/i-18:0) (SMP0175607, PW177299)

Organism: Homo sapiens
Category: Metabolic

## Summary
Cardiolipin (CL) is an important component of the inner mitochondrial membrane where it constitutes about 20% of the total lipid composition. It is essential for the optimal function of numerous enzymes that are involved in mitochondrial energy metabolism (Wikipedia). Cardiolipin biosynthesis occurs mainly in the mitochondria, but there also exists an alternative synthesis route for CDP-diacylglycerol that takes place in the endoplasmic reticulum. This second route may supplement this pathway. All membrane-localized enzymes are coloured dark green in the image. First, dihydroxyacetone phosphate (or glycerone phosphate) from glycolysis is used by the cytosolic enzyme glycerol-3-phosphate dehydrogenase [NAD(+)] to synthesize sn-glycerol 3-phosphate. Second, the mitochondrial outer membrane enzyme glycerol-3-phosphate acyltransferase esterifies an acyl-group to the sn-1 position of sn-glycerol 3-phosphate to form 1-acyl-sn-glycerol 3-phosphate (lysophosphatidic acid or LPA). Third, the enzyme 1-acyl-sn-glycerol-3-phosphate acyltransferase converts LPA into phosphatidic acid (PA or 1,2-diacyl-sn-glycerol 3-phosphate) by esterifying an acyl-group to the sn-2 position of the glycerol backbone. PA is then transferred to the inner mitochondrial membrane to continue cardiolipin synthesis. Fourth, magnesium-dependent phosphatidate cytidylyltransferase catalyzes the conversion of PA into CDP-diacylglycerol. Fifth, CDP-diacylglycerol--glycerol-3-phosphate 3-phosphatidyltransferase synthesizes phosphatidylglycerophosphate (PGP). Sixth, phosphatidylglycerophosphatase and protein-tyrosine phosphatase dephosphorylates PGP to form phosphatidylglycerol (PG). Last, cardiolipin synthase catalyzes the synthesis of cardiolipin by transferring a phosphatidyl group from a second CDP-diacylglycerol to PG. It requires a divalent metal cation cofactor.

## Proteins
Glycerol-3-phosphate dehydrogenase [NAD(+)], cytoplasmic (GPD1, P21695); 1-Acyl-sn-glycerol-3-phosphate acyltransferase epsilon (AGPAT5, Q9NUQ2); Phosphatidate cytidylyltransferase 2 (CDS2, O95674); CDP-diacylglycerol--glycerol-3-phosphate 3-phosphatidyltransferase, mitochondrial (PGS1, Q32NB8); Phosphatidylglycerophosphatase and protein-tyrosine phosphatase 1 (PTPMT1, Q8WUK0); Cardiolipin synthase (CRLS1, Q9UJA2); Glycerol-3-phosphate acyltransferase

## Genes in the diagram
GPAM

## Metabolites
CDP-DG(10:0/10:0); CDP-DG(a-13:0/i-18:0); Coenzyme A; Cytidine monophosphate; Cytidine triphosphate; Decanoyl-CoA; Dihydroxyacetone phosphate; Glycerol 3-phosphate; Hydrogen Ion; LysoPA(10:0/0:0); NAD; NADH; PA(10:0/10:0); PG(16:0/16:0); PGP(10:0/10:0); Phosphate; Pyrophosphate; Water

## Reactions among these elements
1. Dihydroxyacetone phosphate + NADH => Glycerol 3-phosphate + NAD; catalyst: Glycerol-3-phosphate dehydrogenase [NAD(+)], cytoplasmic (GPD1)
2. Decanoyl-CoA + Glycerol 3-phosphate => Coenzyme A + LysoPA(10:0/0:0); catalyst: Glycerol-3-phosphate acyltransferase (GPAM), glycerol-3-phosphate acyltransferase
3. LysoPA(10:0/0:0) + Decanoyl-CoA => Coenzyme A + PA(10:0/10:0); catalyst: 1-Acyl-sn-glycerol-3-phosphate acyltransferase epsilon

## References
PMID 16678169, PMID 21173190, PMID 22409430, PMID 18238778, PMID 16460752, PMID 24549054, PMID 7772607, PMID 14702039, PMID 17974005